Butirosin and neomycin biosynthesis in Trichodesmium erythraeum (strain IMS101)
Subsystem of Path2Models BMID000000141235, a genome-scale metabolic model of Trichodesmium erythraeum (strain IMS101). It holds 3 reactions and 5 genes.
The model assigns no subsystems; reactions are grouped by the KEGG pathway of their KEGG reaction, so a group may be only a fragment of its pathway. Arrows are two-way because the pipeline did not curate directions.

1. ATP:D-glucose 6-phosphotransferase, EC 2.7.1.1, 2.7.1.2
   H(+) + beta-D-glucose 6-phosphate(2-) + ADP <-> ATP + D-glucopyranose  (intracellular)
   Genes: Tery_0774 or Tery_2875
   KEGG R00299

2. FMNH2:NADP+ oxidoreductase, EC 1.5.1.-, 1.5.1.29, 1.5.1.38, 1.5.1.39
   2 H(+) + flavin mononucleotide + NADPH <-> FMNH2 + NADP(+)  (intracellular)
   Genes: Tery_3252 or MetaCyc_GJDR_3283_MONOMER
   KEGG R05706

3. FMNH2:NAD+ oxidoreductase, EC 1.5.1.-, 1.5.1.29, 1.5.1.39, 1.5.1.41, 1.5.1.42
   2 H(+) + NADH(2-) + flavin mononucleotide <-> FMNH2 + NAD(+)  (intracellular)
   Genes: Tery_3252 or MetaCyc_GJDR_3162_MONOMER
   KEGG R05705

Genes: Tery_0774, Tery_2875, Tery_3252, MetaCyc_GJDR_3283_MONOMER, MetaCyc_GJDR_3162_MONOMER